Phosphatidylcholine Biosynthesis PC(18:3(6Z,9Z,12Z)/18:1(11Z)) (SMP0131000, PW132668)

Organism: Mus musculus
Category: Metabolite Pathway / Metabolic
Propagated by homology from PW015353

Summary
Phosphatidylcholines (PC) are a class of phospholipids that incorporate a phosphocholine headgroup into a diacylglycerol backbone. They are the most abundant phospholipid in eukaryotic cell membranes and has both structural and signalling roles. In eukaryotes, there exist two phosphatidylcholine biosynthesis pathways: the Kennedy pathway and the methylation pathway. The Kennedy pathway begins with the direct phosphorylation of free choline into phosphocholine followed by conversion into CDP-choline and subsequently phosphatidylcholine. It is the major synthesis route in animals. The methylation pathway involves the 3 successive methylations of phosphatidylethanolamine to form phosphatidylcholine. The first reaction of the Kennedy pathway involves the cytosol-localized enzyme choline/ethanolamine kinase catalyzing the conversion of choline into phosphocholine. Second, choline-phosphate cytidylyltransferase, localized to the endoplasmic reticulum membrane, catalyzes the conversion of phosphocholine to CDP-choline. Last, choline/ethanolaminephosphotransferase catalyzes phosphatidylcholine biosynthesis from CDP-choline. It requires either magnesium or manganese ions as cofactors. A parallel Kennedy pathway forms phosphatidylethanolamine from ethanolamine - the only difference being a different enzyme, ethanolamine-phosphate cytidylyltransferase, catalyzing the second step. Phosphatidylethanolamine is also synthesized from phosphatidylserine in the mitochondrial membrane by phosphatidylserine decarboxylase. Phosphatidylethanolamine funnels into the methylation pathway in which phosphatidylethanolamine N-methyltransferase (PEMT) then catalyzes three sequential N-methylation steps to convert phosphatidylethanolamine to phosphatidylcholine. PEMT uses S-adenosyl-L-methionine as a methyl donor.

Proteins
Ethanolamine-phosphate cytidylyltransferase (Pcyt2, Q922E4); Phosphatidylethanolamine N-methyltransferase (Pemt, Q61907); Phosphatidylethanolamine N-methyltransferase (Pemt, Q8R0I1); Choline-phosphate cytidylyltransferase; Choline/ethanolamine kinase; Choline/EthanolaminePhosphoTransferase

Genes in the diagram
Chka, Cept1

Metabolites
Adenosine diphosphate; Adenosine triphosphate; Carbon dioxide; CDP-Choline; CDP-ethanolamine; Choline; Cytidine monophosphate; Cytidine triphosphate; DG(18:3(6Z,9Z,12Z)/18:1(11Z)/0:0); Ethanolamine; Hydrogen Ion; O-Phosphoethanolamine; PC(18:3(6Z,9Z,12Z)/18:1(11Z)); PE(18:3(6Z,9Z,12Z)/18:1(11Z)); PE-NMe(18:3(6Z,9Z,12Z)/18:1(11Z)); PE-NMe2(18:3(6Z,9Z,12Z)/18:1(11Z)); Phosphorylcholine; PS(18:3(6Z,9Z,12Z)/18:1(11Z)); Pyrophosphate; S-Adenosylhomocysteine; S-Adenosylmethionine

Reactions among these elements
1. Ethanolamine + Adenosine triphosphate => O-Phosphoethanolamine + Adenosine diphosphate + Hydrogen Ion; catalyst: Choline/ethanolamine kinase (Chka)
2. Cytidine triphosphate + O-Phosphoethanolamine => Pyrophosphate + CDP-ethanolamine; catalyst: Ethanolamine-phosphate cytidylyltransferase (Pcyt2)
3. CDP-ethanolamine + DG(18:3(6Z,9Z,12Z)/18:1(11Z)/0:0) => Cytidine monophosphate + PE(18:3(6Z,9Z,12Z)/18:1(11Z)); catalyst: Choline/ethanolaminephosphotransferase
4. S-Adenosylmethionine + PE(18:3(6Z,9Z,12Z)/18:1(11Z)) => S-Adenosylhomocysteine + PE-NMe(18:3(6Z,9Z,12Z)/18:1(11Z)); catalyst: Phosphatidylethanolamine N-methyltransferase
5. PE-NMe(18:3(6Z,9Z,12Z)/18:1(11Z)) + S-Adenosylmethionine => PE-NMe2(18:3(6Z,9Z,12Z)/18:1(11Z)) + S-Adenosylhomocysteine; catalyst: Phosphatidylethanolamine N-methyltransferase
6. S-Adenosylmethionine + PE-NMe2(18:3(6Z,9Z,12Z)/18:1(11Z)) => S-Adenosylhomocysteine + PC(18:3(6Z,9Z,12Z)/18:1(11Z)); catalyst: Phosphatidylethanolamine N-methyltransferase
7. Choline + Adenosine triphosphate => Phosphorylcholine + Adenosine diphosphate; catalyst: Choline/ethanolamine kinase (Chka)
8. Phosphorylcholine + Cytidine triphosphate + Hydrogen Ion => CDP-Choline + Pyrophosphate; catalyst: Choline-phosphate cytidylyltransferase (Pcyt1a)
9. CDP-Choline + DG(18:3(6Z,9Z,12Z)/18:1(11Z)/0:0) => Cytidine monophosphate + Hydrogen Ion + PC(18:3(6Z,9Z,12Z)/18:1(11Z)); catalyst: Choline/ethanolaminephosphotransferase
10. PS(18:3(6Z,9Z,12Z)/18:1(11Z)) => PE(18:3(6Z,9Z,12Z)/18:1(11Z)) + Carbon dioxide; catalyst: Phosphatidylserine decarboxylase

References
PMID 8307580, PMID 7918629, PMID 9148929, PMID 15489334, PMID 21183079, PMID 9714798, PMID 10706593, PMID 19468303